One subsystem of AGORA2 Roseburia hominis A2 183, a genome-scale metabolic model of Roseburia hominis A2 183, version 2.01: 13 reactions and 18 genes.

1. N-Acetylglucosamine-6-Phosphate Deacetylase, EC 3.5.1.25
   N-acetyl-D-glucosamine 6-phosphate(2-) + H2O -> Acetate + D-Glucosamine 6-phosphate  (cytosol)
   Genes: g.26995.CDS.2090

2. Glucosamine-6-Phosphate Deaminase, EC 3.5.99.6
   D-Glucosamine 6-phosphate + H2O -> D-Fructose 6-phosphate + Ammonium  (cytosol)
   Genes: g.26995.CDS.2315 or g.26995.CDS.1838

3. Glutamine-Fructose-6-Phosphate Transaminase, EC 2.6.1.16
   D-Fructose 6-phosphate + L-glutamine -> D-Glucosamine 6-phosphate + L-glutamate  (cytosol)
   Genes: 585394.18.794.peg

4. Hexosaminidase, EC 3.2.1.52
   N,N-diacetylchitobiose + H2O <-> 2 N-acetyl-D-glucosamine  (cytosol)
   Genes: g.26995.CDS.43 or g.26995.CDS.2802

5. N-Acetylglucosamine 2-Epimerase, EC 5.1.3.8
   N-acetyl-D-glucosamine <-> N-acetyl-D-mannosamine  (cytosol)
   Genes: g.26995.CDS.2145

6. N-acetylneuraminate synthase, EC 2.5.1.56, 4.1.3.19
   N-acetyl-D-mannosamine + H2O + Phosphoenolpyruvate -> N-acetylneuraminate + phosphate  (cytosol)
   Genes: g.26995.CDS.698

7. CMP Sialic Acid Synthase, EC 2.7.7.43
   N-acetylneuraminate + CTP -> CMP-N-acetyl-beta-neuraminate(2-) + Diphosphate  (cytosol)
   Genes: g.26995.CDS.2766 or g.26995.CDS.963

8. UDP-N-Acetylglucosamine Diphosphorylase, EC 2.7.7.23
   N-Acetyl-D-glucosamine 1-phosphate + H+ + UTP -> Diphosphate + UDP-N-acetyl-alpha-D-glucosamine(2-)  (cytosol)
   Genes: 585394.18.2637_5_4.peg

9. UDP-N-acetylglucosamine 2-epimerase, EC 5.1.3.14
   UDP-N-acetyl-alpha-D-glucosamine(2-) <-> UDP-N-acetyl-D-mannosamine  (cytosol)

10. beta-1,4-N-acetylmannosaminyltransferase, EC 2.4.1.187
   UDP-N-acetyl-D-mannosamine + Undecaprenyl diphospho N-acetyl-glucosamine <-> N-Acetyl-beta-D-mannosaminyl-1,4-N-acetyl-D- glucosaminyldiphosphoundecaprenol + H+ + UDP  (cytosol)
   Genes: g.26995.CDS.2254

11. UDP-N-Acetylglucosamine 4-Epimerase, EC 5.1.3.7
   UDP-N-acetyl-alpha-D-glucosamine(2-) <-> UDP-N-acetyl-D-galactosamine(2-)  (cytosol)
   Genes: g.26995.CDS.1103 or g.26995.CDS.2704 or g.26995.CDS.2914 or g.26995.CDS.1988

12. UDP-N-acetylglucosamine 1-carboxyvinyltransferase (EC 2.5.1.7)
   Phosphoenolpyruvate + UDP-N-acetyl-alpha-D-glucosamine(2-) <-> phosphate + UDP-N-acetyl-3-O-(1-carboxyvinyl)-D-glucosamine  (cytosol)
   Genes: g.26995.CDS.333

13. UDPgalactopyranose mutase, EC 5.4.99.9
   UDP-D-galactose(2-) -> UDP-D-galacto-1,4-furanose  (cytosol)
   Genes: g.26995.CDS.2029

Genes: g.26995.CDS.2145, g.26995.CDS.698, g.26995.CDS.2090, g.26995.CDS.43, g.26995.CDS.2802, g.26995.CDS.2766, g.26995.CDS.963, g.26995.CDS.2315, g.26995.CDS.1838, 585394.18.794.peg, g.26995.CDS.2254, g.26995.CDS.1103, g.26995.CDS.2704, g.26995.CDS.2914, g.26995.CDS.1988, g.26995.CDS.333, 585394.18.2637_5_4.peg, g.26995.CDS.2029

Subsystem: Aminosugar metabolism